# Biosynthesis of cofactors - Streptomyces ficellus (part 1 of 2)
KEGG pathway sfic01240
Organism: Streptomyces ficellus (Prokaryotes > Bacteria > Actinomycetota > Streptomyces)
Derived from the reference map by orthology, which does not show that the pathway is active here.
Class: Pathway map

[Cobalamin biosynthesis, cobyrinate a,c-diamide => cobalamin (module M00122, complete in this genome)]
Step 1: Cob(II)yrinate a,c diamide => Adenosyl cobyrinate a,c diamide. 2 ATP + 2 Cob(II)yrinate a,c diamide + [Reduced NADPH---hemoprotein reductase] <=> 2 Triphosphate + 2 Adenosyl cobyrinate a,c diamide + [Oxidized NADPH---hemoprotein reductase] (R12184, EC 2.5.1.17). Catalysed by cob(I)alamin adenosyltransferase: EIZ62_09715; cob(I)alamin adenosyltransferase: cobO (EIZ62_25845).
Step 2: Adenosyl cobyrinate a,c diamide => Adenosyl cobyrinate hexaamide. Adenosyl cobyrinate a,c diamide + 4 L-Glutamine + 4 ATP + 4 H2O <=> Adenosyl cobyrinate hexaamide + 4 L-Glutamate + 4 Orthophosphate + 4 ADP (R05225, EC 6.3.5.10). Catalysed by adenosylcobyric acid synthase: EIZ62_25855.
Step 3: Adenosyl cobyrinate hexaamide => Adenosyl cobinamide. ATP + Adenosyl cobyrinate hexaamide + (R)-1-Aminopropan-2-ol <=> ADP + Orthophosphate + Adenosyl cobinamide (R07302, EC 6.3.1.10). Catalysed by adenosylcobinamide-phosphate synthase: EIZ62_25860.
Step 4: Adenosyl cobinamide => Adenosyl cobinamide phosphate. Adenosyl cobinamide + ATP <=> Adenosyl cobinamide phosphate + ADP (R05221, EC 2.7.1.156). Catalysed by adenosylcobinamide kinase / adenosylcobinamide-phosphate guanylyltransferase: EIZ62_24245. Alternatively: Adenosyl cobinamide + GTP <=> Adenosyl cobinamide phosphate + GDP (R06558, EC 2.7.1.156). Catalysed by adenosylcobinamide kinase / adenosylcobinamide-phosphate guanylyltransferase: EIZ62_24245.
* Alternative to steps 3-4: Adenosyl cobyrinate hexaamide => Adenosyl cobinamide phosphate. Adenosyl cobyrinate hexaamide + D-1-Aminopropan-2-ol O-phosphate + ATP <=> Adenosyl cobinamide phosphate + ADP + Orthophosphate (R06529, EC 6.3.1.10). Catalysed by adenosylcobinamide-phosphate synthase: EIZ62_25860.
Step 5: Adenosyl cobinamide phosphate => Adenosine-GDP-cobinamide. Adenosyl cobinamide phosphate + GTP <=> Adenosine-GDP-cobinamide + Diphosphate (R05222, EC 2.7.7.62). Catalysed by adenosylcobinamide kinase / adenosylcobinamide-phosphate guanylyltransferase: EIZ62_24245.
Step 6: New starting compound: Dimethylbenzimidazole => N1-(5-Phospho-alpha-D-ribosyl)-5,6-dimethylbenzimidazole. Nicotinate D-ribonucleotide + Dimethylbenzimidazole <=> Nicotinate + N1-(5-Phospho-alpha-D-ribosyl)-5,6-dimethylbenzimidazole + H+ (R04148, EC 2.4.2.21). Catalysed by nicotinate-nucleotide--dimethylbenzimidazole phosphoribosyltransferase: cobT (EIZ62_24240), cobT (EIZ62_27435).
Step 7: N1-(5-Phospho-alpha-D-ribosyl)-5,6-dimethylbenzimidazole => alpha-Ribazole. N1-(5-Phospho-alpha-D-ribosyl)-5,6-dimethylbenzimidazole + H2O <=> alpha-Ribazole + Orthophosphate (R04594, EC 3.1.3.73). Catalysed by ribonuclease H / adenosylcobalamin/alpha-ribazole phosphatase: EIZ62_23565.
Step 8: Adenosine-GDP-cobinamide + alpha-Ribazole => Cobamide coenzyme. Cobamide coenzyme + GMP <=> Adenosine-GDP-cobinamide + alpha-Ribazole (R05223, EC 2.7.8.26). Catalysed by adenosylcobinamide-GDP ribazoletransferase: EIZ62_24220.

[Heme biosynthesis, bacteria, glutamyl-tRNA => coproporphyrin III => heme (module M00926, complete in this genome)]
Step 1: L-Glutamyl-tRNA(Glu) => (S)-4-Amino-5-oxopentanoate. L-Glutamyl-tRNA(Glu) + NADPH + H+ <=> (S)-4-Amino-5-oxopentanoate + tRNA(Glu) + NADP+ (R04109, EC 1.2.1.70). Catalysed by glutamyl-tRNA reductase: EIZ62_13865.
Step 2: (S)-4-Amino-5-oxopentanoate => 5-Aminolevulinate. 5-Aminolevulinate <=> (S)-4-Amino-5-oxopentanoate (R02272, EC 5.4.3.8). Catalysed by glutamate-1-semialdehyde 2,1-aminomutase: EIZ62_01075, hemL (EIZ62_13740).
Step 3: 5-Aminolevulinate => Porphobilinogen. 2 5-Aminolevulinate <=> Porphobilinogen + 2 H2O (R00036, EC 4.2.1.24). Catalysed by porphobilinogen synthase: hemB (EIZ62_13850).
Step 4: Porphobilinogen => Hydroxymethylbilane. 4 Porphobilinogen + H2O <=> Hydroxymethylbilane + 4 Ammonia (R00084, EC 2.5.1.61). Catalysed by hydroxymethylbilane synthase: EIZ62_13860.
Step 5: Hydroxymethylbilane => Uroporphyrinogen III. Hydroxymethylbilane <=> Uroporphyrinogen III + H2O (R03165, EC 4.2.1.75). Catalysed by uroporphyrinogen-III synthase: EIZ62_20605; uroporphyrinogen III methyltransferase / synthase: EIZ62_13855.
Step 6: Uroporphyrinogen III => Coproporphyrinogen III. Uroporphyrinogen III <=> Coproporphyrinogen III + 4 CO2 (R03197, EC 4.1.1.37). Catalysed by uroporphyrinogen decarboxylase: hemE (EIZ62_06670).
Step 7: Coproporphyrinogen III => Coproporphyrin III. Coproporphyrinogen III + 3 Oxygen <=> Coproporphyrin III + 3 Hydrogen peroxide (R04178, EC 1.3.3.15). Catalysed by protoporphyrinogen/coproporphyrinogen III oxidase: hemG (EIZ62_06655).
Step 8: Coproporphyrin III => Fe-coproporphyrin III. Fe-coproporphyrin III + 2 H+ <=> Coproporphyrin III + Fe2+ (R11329, EC 4.99.1.9). Catalysed by protoporphyrin/coproporphyrin ferrochelatase: EIZ62_07305.
Step 9: Fe-coproporphyrin III => Heme. Fe-coproporphyrin III + 2 Hydrogen peroxide <=> Heme + 2 CO2 + 4 H2O (R11522, EC 1.3.98.5). Catalysed by hydrogen peroxide-dependent heme synthase: EIZ62_06650.

[Siroheme biosynthesis, glutamyl-tRNA => siroheme (module M00846, complete in this genome)]
Step 1: L-Glutamyl-tRNA(Glu) => (S)-4-Amino-5-oxopentanoate. Reaction R04109 (EIZ62_13865), as in step 1 of module M00926.
Step 2: (S)-4-Amino-5-oxopentanoate => 5-Aminolevulinate. Reaction R02272 (EIZ62_01075, hemL), as in step 2 of module M00926.
Step 3: 5-Aminolevulinate => Porphobilinogen. Reaction R00036 (hemB), as in step 3 of module M00926.
Step 4: Porphobilinogen => Hydroxymethylbilane. Reaction R00084 (EIZ62_13860), as in step 4 of module M00926.
Step 5: Hydroxymethylbilane => Uroporphyrinogen III. Reaction R03165 (EIZ62_20605, EIZ62_13855), as in step 5 of module M00926.
Step 6: Uroporphyrinogen III => Precorrin 2. 2 S-Adenosyl-L-methionine + Uroporphyrinogen III <=> 2 S-Adenosyl-L-homocysteine + Precorrin 2 (R03194, EC 2.1.1.107). Catalysed by uroporphyrin-III C-methyltransferase / precorrin-2 dehydrogenase / sirohydrochlorin ferrochelatase: cobA (EIZ62_27440); uroporphyrinogen III methyltransferase / synthase: EIZ62_13855.
Step 7: Precorrin 2 => Sirohydrochlorin. Precorrin 2 + NAD+ <=> Sirohydrochlorin + NADH + H+ (R03947, EC 1.3.1.76). Catalysed by uroporphyrin-III C-methyltransferase / precorrin-2 dehydrogenase / sirohydrochlorin ferrochelatase: cobA.
Step 8: Sirohydrochlorin => Siroheme. Siroheme + 2 H+ <=> Fe2+ + Sirohydrochlorin (R02864, EC 4.99.1.4). Catalysed by uroporphyrin-III C-methyltransferase / precorrin-2 dehydrogenase / sirohydrochlorin ferrochelatase: cobA.

[Menaquinone biosynthesis, futalosine pathway (module M00930, complete in this genome)]
Step 1: Chorismate => 3-[(1-Carboxyvinyl)oxy]benzoate. Chorismate <=> 3-[(1-Carboxyvinyl)oxy]benzoate + H2O (R10666, EC 4.2.1.151). Catalysed by chorismate dehydratase: EIZ62_13540.
Step 2: 3-[(1-Carboxyvinyl)oxy]benzoate => 6-Amino-6-deoxyfutalosine. S-Adenosyl-L-methionine + 3-[(1-Carboxyvinyl)oxy]benzoate + H2O <=> 6-Amino-6-deoxyfutalosine + L-Methionine + HCO3- (R10667, EC 2.5.1.120). Catalysed by aminodeoxyfutalosine synthase: mqnE (EIZ62_13650).
Step 3: 6-Amino-6-deoxyfutalosine => Futalosine. 6-Amino-6-deoxyfutalosine + H2O <=> Futalosine + Ammonia (R10695, EC 3.5.4.40). Catalysed by aminodeoxyfutalosine deaminase: EIZ62_08180.
Step 4: Futalosine => Dehypoxanthine futalosine. Futalosine + H2O <=> Dehypoxanthine futalosine + Hypoxanthine (R08587, EC 3.2.2.26). Catalysed by futalosine hydrolase: EIZ62_18225.
Step 5: Dehypoxanthine futalosine => Cyclic dehypoxanthine futalosine. Dehypoxanthine futalosine + S-Adenosyl-L-methionine <=> Cyclic dehypoxanthine futalosine + 5'-Deoxyadenosine + L-Methionine (R08588, EC 1.21.98.1). Catalysed by cyclic dehypoxanthinyl futalosine synthase: mqnC (EIZ62_13515).
Step 6: Cyclic dehypoxanthine futalosine => 1,4-Dihydroxy-6-naphthoate. Cyclic dehypoxanthine futalosine <=> 1,4-Dihydroxy-6-naphthoate + Glycerone (R08589, EC 4.1.99.29). Catalysed by 5,8-dihydroxy-2-naphthoate synthase: EIZ62_18220.

[Pyrimidine ribonucleotide biosynthesis, UMP => UDP/UTP,CDP/CTP (module M00052, complete in this genome)]
Step 1: UMP <=> UDP. ATP + UMP <=> ADP + UDP (R00158, EC 2.7.4.22). Catalysed by uridylate kinase: EIZ62_08320.
Step 2: UDP <=> UTP. ATP + UDP <=> ADP + UTP (R00156, EC 2.7.4.6). Catalysed by nucleoside-diphosphate kinase: EIZ62_22185.
Step 3: UTP => CTP. ATP + UTP + Ammonia <=> ADP + Orthophosphate + CTP (R00571, EC 6.3.4.2). Catalysed by CTP synthase: EIZ62_26235. Alternatively: ATP + UTP + L-Glutamine + H2O <=> ADP + Orthophosphate + CTP + L-Glutamate (R00573, EC 6.3.4.2). Catalysed by CTP synthase: EIZ62_26235.
Step 4: CTP <=> CDP. ATP + CDP <=> ADP + CTP (R00570, EC 2.7.4.6). Catalysed by nucleoside-diphosphate kinase: EIZ62_22185.

[NAD biosynthesis, aspartate => quinolinate => NAD (module M00115, complete in this genome)]
Step 1: L-Aspartate => Iminoaspartate. L-Aspartate + Oxygen <=> Iminoaspartate + Hydrogen peroxide (R00481, EC 1.4.3.16). Catalysed by L-aspartate oxidase: EIZ62_14125.
Step 2: Iminoaspartate => Quinolinate. Quinolinate + 2 H2O + Orthophosphate <=> Iminoaspartate + Glycerone phosphate (R04292, EC 2.5.1.72). Catalysed by quinolinate synthase: nadA (EIZ62_24295).
Step 3: Quinolinate => Nicotinate D-ribonucleotide. Nicotinate D-ribonucleotide + Diphosphate + CO2 <=> Quinolinate + 5-Phospho-alpha-D-ribose 1-diphosphate (R03348, EC 2.4.2.19). Catalysed by nicotinate-nucleotide pyrophosphorylase (carboxylating): EIZ62_14120.
Step 4: Nicotinate D-ribonucleotide => Deamino-NAD+. ATP + Nicotinate D-ribonucleotide <=> Diphosphate + Deamino-NAD+ (R03005, EC 2.7.7.18). Catalysed by nicotinate-nucleotide adenylyltransferase: EIZ62_22360.
Step 5: Deamino-NAD+ => NAD+. ATP + Deamino-NAD+ + L-Glutamine + H2O <=> AMP + Diphosphate + NAD+ + L-Glutamate (R00257, EC 6.3.5.1). Catalysed by NAD+ synthase (glutamine-hydrolysing): EIZ62_23830.

[Pantothenate biosynthesis, valine/L-aspartate => pantothenate (module M00119, complete in this genome)]
Step 1: L-Valine <=> 3-Methyl-2-oxobutanoic acid. L-Valine + 2-Oxoglutarate <=> 3-Methyl-2-oxobutanoic acid + L-Glutamate (R01214, EC 2.6.1.42). Catalysed by branched-chain amino acid aminotransferase: EIZ62_08885, EIZ62_27500.
Step 2: 3-Methyl-2-oxobutanoic acid => 2-Dehydropantoate. 5,10-Methylenetetrahydrofolate + 3-Methyl-2-oxobutanoic acid + H2O <=> Tetrahydrofolate + 2-Dehydropantoate (R01226, EC 2.1.2.11). Catalysed by 3-methyl-2-oxobutanoate hydroxymethyltransferase: panB (EIZ62_23815).
Step 3: 2-Dehydropantoate => (R)-Pantoate. (R)-Pantoate + NADP+ <=> 2-Dehydropantoate + NADPH + H+ (R02472, EC 1.1.1.169). Catalysed by 2-dehydropantoate 2-reductase: EIZ62_02260.
Step 4: New starting compound: L-Aspartate => beta-Alanine. L-Aspartate <=> beta-Alanine + CO2 (R00489, EC 4.1.1.11). Catalysed by aspartate 1-decarboxylase: EIZ62_03505.
Step 5: (R)-Pantoate + beta-Alanine => Pantothenate. ATP + (R)-Pantoate + beta-Alanine <=> AMP + Diphosphate + Pantothenate (R02473, EC 6.3.2.1). Catalysed by pantoate--beta-alanine ligase: EIZ62_14130.

[Coenzyme A biosynthesis, pantothenate => CoA (module M00120, complete in this genome)]
Step 1: Pantothenate => D-4'-Phosphopantothenate. ATP + Pantothenate <=> ADP + D-4'-Phosphopantothenate (R03018, EC 2.7.1.33). Catalysed by type I pantothenate kinase: EIZ62_12830; type III pantothenate kinase: EIZ62_14115.
Step 2: D-4'-Phosphopantothenate => (R)-4'-Phosphopantothenoyl-L-cysteine. CTP + D-4'-Phosphopantothenate + L-Cysteine <=> CMP + Diphosphate + (R)-4'-Phosphopantothenoyl-L-cysteine (R04231, EC 6.3.2.5). Catalysed by phosphopantothenoylcysteine decarboxylase / phosphopantothenate---cysteine ligase: coaBC (EIZ62_27855).
Step 3: (R)-4'-Phosphopantothenoyl-L-cysteine => Pantetheine 4'-phosphate. (R)-4'-Phosphopantothenoyl-L-cysteine <=> Pantetheine 4'-phosphate + CO2 (R03269, EC 4.1.1.36). Catalysed by phosphopantothenoylcysteine decarboxylase / phosphopantothenate---cysteine ligase: coaBC.
Step 4: Pantetheine 4'-phosphate => Dephospho-CoA. ATP + Pantetheine 4'-phosphate <=> Diphosphate + Dephospho-CoA (R03035, EC 2.7.7.3). Catalysed by pantetheine-phosphate adenylyltransferase: EIZ62_08535.
Step 5: Dephospho-CoA => CoA. ATP + Dephospho-CoA <=> ADP + CoA (R00130, EC 2.7.1.24). Catalysed by dephospho-CoA kinase: EIZ62_25245.

[Biotin biosynthesis, pimeloyl-ACP/CoA => biotin (module M00123, complete in this genome)]
Step 1: Pimeloyl-[acyl-carrier protein] => 8-Amino-7-oxononanoate. Pimeloyl-[acyl-carrier protein] + L-Alanine <=> 8-Amino-7-oxononanoate + Acyl-carrier protein + CO2 (R10124, EC 2.3.1.47). Catalysed by 8-amino-7-oxononanoate synthase: EIZ62_28815.
Step 2: New starting compound: Pimeloyl-CoA => 8-Amino-7-oxononanoate. Pimeloyl-CoA + L-Alanine <=> 8-Amino-7-oxononanoate + CoA + CO2 (R03210, EC 2.3.1.47). Catalysed by 8-amino-7-oxononanoate synthase: EIZ62_28815.
Step 3: 8-Amino-7-oxononanoate => 7,8-Diaminononanoate. S-Adenosyl-L-methionine + 8-Amino-7-oxononanoate <=> S-Adenosyl-4-methylthio-2-oxobutanoate + 7,8-Diaminononanoate (R03231, EC 2.6.1.62). Catalysed by adenosylmethionine---8-amino-7-oxononanoate aminotransferase: EIZ62_28805.
Step 4: 7,8-Diaminononanoate => Dethiobiotin. ATP + 7,8-Diaminononanoate + CO2 <=> ADP + Orthophosphate + Dethiobiotin (R03182, EC 6.3.3.3). Catalysed by dethiobiotin synthetase: bioD (EIZ62_28800).
Step 5: Dethiobiotin => Biotin. Dethiobiotin + Sulfur donor + 2 S-Adenosyl-L-methionine + 2 e- + 2 H+ <=> Biotin + 2 L-Methionine + 2 5'-Deoxyadenosine (R01078, EC 2.8.1.6). Catalysed by biotin synthase: bioB (EIZ62_28810).

[Adenine ribonucleotide biosynthesis, IMP => ADP,ATP (module M00049, complete in this genome)]
Step 1: IMP => N6-(1,2-Dicarboxyethyl)-AMP. GTP + IMP + L-Aspartate <=> GDP + Orthophosphate + N6-(1,2-Dicarboxyethyl)-AMP (R01135, EC 6.3.4.4). Catalysed by adenylosuccinate synthase: EIZ62_15010.
Step 2: N6-(1,2-Dicarboxyethyl)-AMP => AMP. N6-(1,2-Dicarboxyethyl)-AMP <=> Fumarate + AMP (R01083, EC 4.3.2.2). Catalysed by adenylosuccinate lyase: EIZ62_28745.
Step 3: AMP => ADP. ATP + AMP <=> 2 ADP (R00127, EC 2.7.4.3). Catalysed by adenylate kinase: EIZ62_12905.
Step 4: ADP => ATP. ATP + NDP <=> ADP + Nucleoside triphosphate (R00331, EC 2.7.4.6). Catalysed by nucleoside-diphosphate kinase: EIZ62_22185.

[Lipoic acid biosynthesis, plants and bacteria, octanoyl-ACP => dihydrolipoyl-E2/H (module M00881, complete in this genome)]
Step 1: Octanoyl-[acp] => [Lipoyl-carrier protein E2]-N6-octanoyl-L-lysine. Octanoyl-[acp] + Lipoyl-carrier protein E2 <=> [Lipoyl-carrier protein E2]-N6-octanoyl-L-lysine + Acyl-carrier protein (R12427, EC 2.3.1.181). Catalysed by lipoyl(octanoyl) transferase: lipB (EIZ62_24130).
Step 2: [Lipoyl-carrier protein E2]-N6-octanoyl-L-lysine => Enzyme N6-(dihydrolipoyl)lysine. [Lipoyl-carrier protein E2]-N6-octanoyl-L-lysine + [Fe-S] cluster scaffold protein carrying a [4Fe-4S]2+ cluster + 2 S-Adenosyl-L-methionine + 2 Reduced [2Fe-2S] ferredoxin + 8 H+ <=> Enzyme N6-(dihydrolipoyl)lysine + [Fe-S] cluster scaffold protein + 2 Hydrogen sulfide + 4 Fe2+ + 2 L-Methionine + 2 5'-Deoxyadenosine + 2 Oxidized [2Fe-2S] ferredoxin (R12423, EC 2.8.1.8). Catalysed by lipoyl synthase: lipA (EIZ62_24125).
Step 3: From the substrate of step 1: Octanoyl-[acp] => [Glycine cleavage system H]-N6-octanoyl-L-lysine. Octanoyl-[acp] + Glycine cleavage system H <=> [Glycine cleavage system H]-N6-octanoyl-L-lysine + Acyl-carrier protein (R12428, EC 2.3.1.181). Catalysed by lipoyl(octanoyl) transferase: lipB.
Step 4: [Glycine cleavage system H]-N6-octanoyl-L-lysine => Dihydrolipoylprotein. [Glycine cleavage system H]-N6-octanoyl-L-lysine + [Fe-S] cluster scaffold protein carrying a [4Fe-4S]2+ cluster + 2 S-Adenosyl-L-methionine + 2 Reduced [2Fe-2S] ferredoxin + 8 H+ <=> Dihydrolipoylprotein + [Fe-S] cluster scaffold protein + 2 Hydrogen sulfide + 4 Fe2+ + 2 L-Methionine + 2 5'-Deoxyadenosine + 2 Oxidized [2Fe-2S] ferredoxin (R12424, EC 2.8.1.8). Catalysed by lipoyl synthase: lipA.

[Heme biosynthesis, plants and bacteria, glutamate => heme (module M00121, partly present)]
Step 1: L-Glutamate => L-Glutamyl-tRNA(Glu). tRNA(Glu) + L-Glutamate + ATP <=> L-Glutamyl-tRNA(Glu) + Diphosphate + AMP (R05578, EC 6.1.1.17). Catalysed by glutamyl-tRNA synthetase: EIZ62_08660.
Step 2: L-Glutamyl-tRNA(Glu) => (S)-4-Amino-5-oxopentanoate. Reaction R04109 (EIZ62_13865), as in step 1 of module M00926.
Step 3: (S)-4-Amino-5-oxopentanoate => 5-Aminolevulinate. Reaction R02272 (EIZ62_01075, hemL), as in step 2 of module M00926.
Step 4: 5-Aminolevulinate => Porphobilinogen. Reaction R00036 (hemB), as in step 3 of module M00926.
Step 5: Porphobilinogen => Hydroxymethylbilane. Reaction R00084 (EIZ62_13860), as in step 4 of module M00926.
Step 6: Hydroxymethylbilane => Uroporphyrinogen III. Reaction R03165 (EIZ62_20605, EIZ62_13855), as in step 5 of module M00926.
Step 7: Uroporphyrinogen III => Coproporphyrinogen III. Reaction R03197 (hemE), as in step 6 of module M00926.
Step 8: Coproporphyrinogen III => Protoporphyrinogen IX. Reaction R03220 or R06895. No gene is listed for this step.
Step 9: Protoporphyrinogen IX => Protoporphyrin. Protoporphyrinogen IX + 3 Oxygen <=> Protoporphyrin + 3 Hydrogen peroxide (R03222, EC 1.3.3.4). Catalysed by protoporphyrinogen/coproporphyrinogen III oxidase: hemG. Alternatively: Protoporphyrinogen IX + 3 Quinone <=> Protoporphyrin + 3 Hydroquinone (R09489, EC 1.3.5.3). Catalysed by menaquinone-dependent protoporphyrinogen oxidase: EIZ62_03060.
Step 10: Protoporphyrin => Heme. Protoporphyrin + Fe2+ <=> Heme + 2 H+ (R00310, EC 4.98.1.1). Catalysed by protoporphyrin/coproporphyrin ferrochelatase: EIZ62_07305.

[Cobalamin biosynthesis, aerobic, uroporphyrinogen III => precorrin 2 => cobyrinate a,c-diamide (module M00925, partly present)]
Step 1: Uroporphyrinogen III => Precorrin 2. Reaction R03194 (cobA, EIZ62_13855), as in step 6 of module M00846.
Step 2: Precorrin 2 => Precorrin 3A. S-Adenosyl-L-methionine + Precorrin 2 <=> S-Adenosyl-L-homocysteine + Precorrin 3A + H+ (R03948, EC 2.1.1.130). Catalysed by precorrin-2 C20-methyltransferase / precorrin-3B C17-methyltransferase: EIZ62_15600.
Step 3: Precorrin 3A => Precorrin 3B. Precorrin 3A + Oxygen + NADH + H+ <=> Precorrin 3B + NAD+ + H2O (R05217, EC 1.14.13.83). Catalysed by precorrin-3B synthase: EIZ62_15590.
Step 4: Precorrin 3B => Precorrin 4. S-Adenosyl-L-methionine + Precorrin 3B <=> S-Adenosyl-L-homocysteine + Precorrin 4 (R05180, EC 2.1.1.131). Catalysed by precorrin-2 C20-methyltransferase / precorrin-3B C17-methyltransferase: EIZ62_15600.
Step 5: Precorrin 4 => Precorrin 5. S-Adenosyl-L-methionine + Precorrin 4 <=> S-Adenosyl-L-homocysteine + Precorrin 5 (R05181, EC 2.1.1.133). Catalysed by precorrin-4/cobalt-precorrin-4 C11-methyltransferase: cobM (EIZ62_15630).
Step 6: Precorrin 5 => Precorrin 6X. Reaction R05219. No gene is listed for this step.
Step 7: Precorrin 6X => Precorrin 6Y. Precorrin 6Y + NADP+ <=> Precorrin 6X + NADPH + H+ (R05150, EC 1.3.1.54). Catalysed by precorrin-6A/cobalt-precorrin-6A reductase: EIZ62_15620.
Step 8: Precorrin 6Y => Precorrin 8X. 2 S-Adenosyl-L-methionine + Precorrin 6Y <=> 2 S-Adenosyl-L-homocysteine + Precorrin 8X + CO2 (R05149, EC 2.1.1.132). Catalysed by precorrin-6B C5,15-methyltransferase / cobalt-precorrin-6B C5,C15-methyltransferase: cbiE (EIZ62_15635), cbiE (EIZ62_27430).
Step 9: Precorrin 8X <=> Hydrogenobyrinate (R05177, EC 5.4.99.61). Catalysed by precorrin-8X/cobalt-precorrin-8 methylmutase: EIZ62_15595.
Step 10: Hydrogenobyrinate => Hydrogenobyrinate a,c diamide. Hydrogenobyrinate + 2 L-Glutamine + 2 ATP + 2 H2O <=> Hydrogenobyrinate a,c diamide + 2 Orthophosphate + 2 L-Glutamate + 2 ADP (R05224, EC 6.3.5.9). Catalysed by cobyrinic acid a,c-diamide synthase: EIZ62_25840.
Step 11: Hydrogenobyrinate a,c diamide => Cob(II)yrinate a,c diamide. Hydrogenobyrinate a,c diamide + Cobalt ion + ATP + H2O <=> Cob(II)yrinate a,c diamide + Orthophosphate + ADP + H+ (R05227, EC 6.6.1.2). Catalysed by cobaltochelatase CobN: cobN (EIZ62_15585).

[Riboflavin biosynthesis, plants and bacteria, GTP => riboflavin/FMN/FAD (module M00125, partly present)]
Step 1: GTP => 2,5-Diamino-6-(5-phospho-D-ribosylamino)pyrimidin-4(3H)-one. GTP + 4 H2O <=> Formate + 2,5-Diamino-6-(5-phospho-D-ribosylamino)pyrimidin-4(3H)-one + 2 Orthophosphate (R00425, EC 3.5.4.25). Catalysed by GTP cyclohydrolase II: ribA (EIZ62_01920); 3,4-dihydroxy 2-butanone 4-phosphate synthase / GTP cyclohydrolase II: ribA (EIZ62_01920), EIZ62_28030.
Step 2: 2,5-Diamino-6-(5-phospho-D-ribosylamino)pyrimidin-4(3H)-one => 5-Amino-6-(5'-phosphoribosylamino)uracil. 2,5-Diamino-6-(5-phospho-D-ribosylamino)pyrimidin-4(3H)-one + H2O <=> 5-Amino-6-(5'-phosphoribosylamino)uracil + Ammonia (R03459, EC 3.5.4.26). Catalysed by diaminohydroxyphosphoribosylaminopyrimidine deaminase / 5-amino-6-(5-phosphoribosylamino)uracil reductase: EIZ62_01910, ribD (EIZ62_28015).
Step 3: 5-Amino-6-(5'-phosphoribosylamino)uracil => 5-Amino-6-(5'-phospho-D-ribitylamino)uracil. 5-Amino-6-(5'-phospho-D-ribitylamino)uracil + NADP+ <=> 5-Amino-6-(5'-phosphoribosylamino)uracil + NADPH + H+ (R03458, EC 1.1.1.193). Catalysed by diaminohydroxyphosphoribosylaminopyrimidine deaminase / 5-amino-6-(5-phosphoribosylamino)uracil reductase: EIZ62_01910, ribD.
Step 4: 5-Amino-6-(5'-phospho-D-ribitylamino)uracil => 5-Amino-6-(1-D-ribitylamino)uracil. Reaction R07280. No gene is listed for this step.
Step 5: New starting compound: D-Ribulose 5-phosphate => L-3,4-Dihydroxybutan-2-one 4-phosphate. D-Ribulose 5-phosphate <=> L-3,4-Dihydroxybutan-2-one 4-phosphate + Formate (R07281, EC 4.1.99.12). Catalysed by 3,4-dihydroxy 2-butanone 4-phosphate synthase / GTP cyclohydrolase II: ribA, EIZ62_28030.
Step 6: 5-Amino-6-(1-D-ribitylamino)uracil + L-3,4-Dihydroxybutan-2-one 4-phosphate => 6,7-Dimethyl-8-(D-ribityl)lumazine. 5-Amino-6-(1-D-ribitylamino)uracil + L-3,4-Dihydroxybutan-2-one 4-phosphate <=> 6,7-Dimethyl-8-(D-ribityl)lumazine + 2 H2O + Orthophosphate (R04457, EC 2.5.1.78). Catalysed by 6,7-dimethyl-8-ribityllumazine synthase: EIZ62_28035.
